A KEGG organism pathway
Organism: Dissulfurispira thermophila (Prokaryotes > Bacteria > Nitrospirota > Dissulfurispira) (part 5 of 5)
Projected from a reference pathway through KEGG orthologs, so not all of it need apply to this organism.

[Further reactions]
CMP <=> Cytidine. CMP + H2O <=> Cytidine + Orthophosphate (R00511, EC 3.1.3.5). Catalysed by 5'/3'-nucleotidase: surE.
CDP <=> CMP. ATP + CMP <=> ADP + CDP (R00512, EC 2.7.4.25). Catalysed by CMP/dCMP kinase: cmk (JZK55_03100).
dCTP <=> dUTP. dCTP + H2O <=> dUTP + Ammonia (R02325, EC 3.5.4.13). Catalysed by dCTP deaminase: dcd (JZK55_15980).
dUDP <=> dUMP. ATP + dUMP <=> ADP + dUDP (R02098, EC 2.7.4.9). Catalysed by dTMP kinase: tmk.
dUMP <=> dCMP. dCMP + H2O <=> dUMP + Ammonia (R01663, EC 3.5.4.12). Catalysed by dCMP deaminase: JZK55_01870.
L-Serine <=> 5,10-Methylenetetrahydromethanopterin. L-Serine + 5,6,7,8-Tetrahydromethanopterin <=> 5,10-Methylenetetrahydromethanopterin + Glycine + H2O (R09099, EC 2.1.2.1). Catalysed by glycine hydroxymethyltransferase: glyA.
Chitobiose <=> N-Acetyl-D-glucosamine. Chitobiose + H2O <=> 2 N-Acetyl-D-glucosamine (R00022, EC 3.2.1.52). Catalysed by beta-N-acetylhexosaminidase: JZK55_13020.
Uroporphyrinogen I <=> Coproporphyrinogen I. Uroporphyrinogen I <=> Coproporphyrinogen I + 4 CO2 (R04972, EC 4.1.1.37). Catalysed by uroporphyrinogen decarboxylase: hemE.
Protoporphyrin <=> Magnesium protoporphyrin. ATP + Protoporphyrin + Magnesium cation + H2O <=> ADP + Orthophosphate + Magnesium protoporphyrin + 2 H+ (R03877, EC 6.6.1.1). Catalysed by magnesium chelatase subunit D: JZK55_08740; magnesium chelatase subunit I: JZK55_08730.
Hydroxyproline <=> L-1-Pyrroline-3-hydroxy-5-carboxylate. Hydroxyproline + NAD+ <=> L-1-Pyrroline-3-hydroxy-5-carboxylate + NADH + H+ (R03291, EC 1.5.1.2). Catalysed by pyrroline-5-carboxylate reductase: proC.
Hydroxyproline <=> L-1-Pyrroline-3-hydroxy-5-carboxylate. Hydroxyproline + NADP+ <=> L-1-Pyrroline-3-hydroxy-5-carboxylate + NADPH + H+ (R03293, EC 1.5.1.2). Catalysed by pyrroline-5-carboxylate reductase: proC.
UMP <=> UTP. UTP + H2O <=> UMP + Diphosphate (R00662, EC 3.6.1.9). Catalysed by nucleoside triphosphate diphosphatase: JZK55_03910.
UMP <=> Uridine. UMP + H2O <=> Uridine + Orthophosphate (R00963, EC 3.1.3.5). Catalysed by 5'/3'-nucleotidase: surE.
UMP <=> Uracil. UMP + Diphosphate <=> Uracil + 5-Phospho-alpha-D-ribose 1-diphosphate (R00966, EC 2.4.2.9). Catalysed by pyrimidine operon attenuation protein / uracil phosphoribosyltransferase: pyrR (JZK55_11040).
Thiamin diphosphate <=> Thiamin triphosphate. Thiamin diphosphate + ADP <=> Thiamin triphosphate + AMP (R11319, EC 2.7.4.3). Catalysed by adenylate kinase: adk.
Inositol 1-phosphate <=> myo-Inositol. Inositol 1-phosphate + H2O <=> myo-Inositol + Orthophosphate (R01185, EC 3.1.3.25). Catalysed by myo-inositol-1(or 4)-monophosphatase: JZK55_07190.
Links Ubiquinol and Ubiquinone. 2 Ubiquinol + Oxygen + 4 H+ <=> 2 Ubiquinone + 2 H2O + 4 H+ (R11325, EC 7.1.1.7). Catalysed by cytochrome bd ubiquinol oxidase subunit I: cydA (JZK55_14480); cytochrome bd ubiquinol oxidase subunit II: cydB (JZK55_14470).
meso-2,6-Diaminoheptanedioate <=> UDP-N-acetylmuramoyl-L-alanyl-gamma-D-glutamyl-meso-2,6-diaminopimelate. ATP + UDP-N-acetylmuramoyl-L-alanyl-D-glutamate + meso-2,6-Diaminoheptanedioate <=> ADP + Orthophosphate + UDP-N-acetylmuramoyl-L-alanyl-gamma-D-glutamyl-meso-2,6-diaminopimelate (R02788, EC 6.3.2.13). Catalysed by UDP-N-acetylmuramoyl-L-alanyl-D-glutamate--2,6-diaminopimelate ligase: murE (JZK55_07740).
UDP-N-acetylmuramoyl-L-alanyl-gamma-D-glutamyl-meso-2,6-diaminopimelate <=> UDP-N-acetylmuramoyl-L-alanyl-D-glutamyl-6-carboxy-L-lysyl-D-alanyl-D-alanine. ATP + UDP-N-acetylmuramoyl-L-alanyl-gamma-D-glutamyl-meso-2,6-diaminopimelate + D-Alanyl-D-alanine <=> ADP + Orthophosphate + UDP-N-acetylmuramoyl-L-alanyl-D-glutamyl-6-carboxy-L-lysyl-D-alanyl-D-alanine (R04617, EC 6.3.2.10). Catalysed by UDP-N-acetylmuramoyl-tripeptide--D-alanyl-D-alanine ligase: murF (JZK55_07750).
UDP-N-acetylmuramoyl-L-alanyl-D-glutamyl-6-carboxy-L-lysyl-D-alanyl-D-alanine <=> Undecaprenyl-diphospho-N-acetylmuramoyl-L-alanyl-D-glutamyl-meso-2,6-diaminopimeloyl-D-alanyl-D-alanine. UDP-N-acetylmuramoyl-L-alanyl-D-glutamyl-6-carboxy-L-lysyl-D-alanyl-D-alanine + di-trans,poly-cis-Undecaprenyl phosphate <=> UMP + Undecaprenyl-diphospho-N-acetylmuramoyl-L-alanyl-D-glutamyl-meso-2,6-diaminopimeloyl-D-alanyl-D-alanine (R05630, EC 2.7.8.13). Catalysed by phospho-N-acetylmuramoyl-pentapeptide-transferase: mraY (JZK55_07760).
Undecaprenyl-diphospho-N-acetylmuramoyl-L-alanyl-D-glutamyl-meso-2,6-diaminopimeloyl-D-alanyl-D-alanine <=> Undecaprenyl-diphospho-N-acetylmuramoyl-(N-acetylglucosamine)-L-alanyl-D-glutamyl-meso-2,6-diaminopimeloyl-D-alanyl-D-alanine. Undecaprenyl-diphospho-N-acetylmuramoyl-L-alanyl-D-glutamyl-meso-2,6-diaminopimeloyl-D-alanyl-D-alanine + UDP-N-acetyl-alpha-D-glucosamine <=> Undecaprenyl-diphospho-N-acetylmuramoyl-(N-acetylglucosamine)-L-alanyl-D-glutamyl-meso-2,6-diaminopimeloyl-D-alanyl-D-alanine + UDP (R05032, EC 2.4.1.227). Catalysed by UDP-N-acetylglucosamine--N-acetylmuramyl-(pentapeptide) pyrophosphoryl-undecaprenol N-acetylglucosamine transferase: murG (JZK55_07800).
UDP-glucose <=> D-Glucose 1-phosphate. UDP-glucose + H2O <=> UMP + D-Glucose 1-phosphate (R00287, EC 3.6.1.9). Catalysed by nucleoside triphosphate diphosphatase: JZK55_03910.
D-Glucose + ADP-glucose <=> alpha,alpha-Trehalose. ADP-glucose + D-Glucose <=> alpha,alpha-Trehalose + ADP (R08946, EC 2.4.1.245). Catalysed by trehalose synthase: JZK55_03590.
UDP-glucose <=> alpha,alpha'-Trehalose 6-phosphate. UDP-glucose + alpha-D-Glucose 6-phosphate <=> UDP + alpha,alpha'-Trehalose 6-phosphate (R02737, EC 2.4.1.15). Catalysed by trehalose 6-phosphate synthase/phosphatase: JZK55_03600.
alpha,alpha'-Trehalose 6-phosphate <=> alpha,alpha-Trehalose. alpha,alpha'-Trehalose 6-phosphate + H2O <=> alpha,alpha-Trehalose + Orthophosphate (R02778, EC 3.1.3.12). Catalysed by trehalose 6-phosphate synthase/phosphatase: JZK55_03600.
Cellobiose <=> D-Glucose. Cellobiose + H2O <=> 2 D-Glucose (R00306, EC 3.2.1.21). Catalysed by beta-glucosidase: JZK55_02290.
Cellodextrin <=> Cellobiose. Cellodextrin + (n-2) H2O <=> (n-2) D-Glucose + Cellobiose (R02887, EC 3.2.1.21). Catalysed by beta-glucosidase: JZK55_02290.
beta-D-Glucoside <=> D-Glucose. beta-D-Glucoside + H2O <=> D-Glucose + ROH (R03527, EC 3.2.1.21). Catalysed by beta-glucosidase: JZK55_02290.
UDP-glucose <=> alpha,alpha-Trehalose. UDP-glucose + D-Glucose <=> alpha,alpha-Trehalose + UDP (R11306, EC 2.4.1.245). Catalysed by trehalose synthase: JZK55_03590.
Nicotinate D-ribonucleotide <=> Nicotinate. Nicotinate D-ribonucleotide + Diphosphate + ADP + Orthophosphate <=> Nicotinate + 5-Phospho-alpha-D-ribose 1-diphosphate + ATP + H2O + H+ (R01724, EC 6.3.4.21). Catalysed by nicotinate phosphoribosyltransferase: JZK55_12740.
Nicotinate D-ribonucleotide <=> Deamino-NAD+. Deamino-NAD+ + H2O <=> AMP + Nicotinate D-ribonucleotide (R03004, EC 3.6.1.9). Catalysed by nucleoside triphosphate diphosphatase: JZK55_03910.
Nicotinate D-ribonucleotide <=> Nicotinate D-ribonucleoside. Nicotinate D-ribonucleotide + H2O <=> Nicotinate D-ribonucleoside + Orthophosphate (R03346, EC 3.1.3.5). Catalysed by 5'/3'-nucleotidase: surE.
NAD+ <=> NADP+. ATP + NAD+ <=> ADP + NADP+ (R00104, EC 2.7.1.23). Catalysed by NAD+ kinase: nadK (JZK55_18480).
dGDP <=> dGTP. dGTP + Pyruvate <=> dGDP + Phosphoenolpyruvate (R01858, EC 2.7.1.40). Catalysed by pyruvate kinase: pyk.
dGDP <=> dGMP. ATP + dGMP <=> ADP + dGDP (R02090, EC 2.7.4.8). Catalysed by guanylate kinase: gmk.
dCDP <=> dCMP. ATP + dCMP <=> ADP + dCDP (R01665, EC 2.7.4.25). Catalysed by CMP/dCMP kinase: cmk.
2-(alpha-D-Mannosyl)-3-phosphoglycerate <=> 2-O-(alpha-D-Mannosyl)-D-glycerate. 2-(alpha-D-Mannosyl)-3-phosphoglycerate + H2O <=> 2-O-(alpha-D-Mannosyl)-D-glycerate + Orthophosphate (R05790, EC 3.1.3.70). Catalysed by mannosyl-3-phosphoglycerate phosphatase: JZK55_03480.
L-Alanine <=> Pyruvate. L-Alanine + NAD+ + H2O <=> Pyruvate + Ammonia + NADH + H+ (R00396, EC 1.4.1.1). Catalysed by alanine dehydrogenase: ald (JZK55_15730).
L-Alanine <=> D-Alanine (R00401, EC 5.1.1.1). Catalysed by alanine racemase: alr (JZK55_16420).
Indole <=> L-Tryptophan. L-Serine + Indole <=> L-Tryptophan + H2O (R00674, EC 4.2.1.20). Catalysed by tryptophan synthase alpha chain: trpA; tryptophan synthase beta chain: trpB_2; tryptophan synthase beta chain: trpB_1.
O-Phospho-L-serine <=> L-Cysteine. O-Phospho-L-serine + Hydrogen sulfide <=> L-Cysteine + Orthophosphate (R07274, EC 2.5.1.47). Catalysed by cysteine synthase: JZK55_19100.
dTTP <=> dTMP. dTTP + H2O <=> dTMP + Diphosphate (R11323, EC 3.6.1.9). Catalysed by nucleoside triphosphate diphosphatase: JZK55_03910.
Thymidine <=> dTMP. dTMP + H2O <=> Thymidine + Orthophosphate (R01569, EC 3.1.3.5). Catalysed by 5'/3'-nucleotidase: surE.
7,8-Diaminononanoate <=> 8-Amino-7-(carboxyamino)nonanoate. 7,8-Diaminononanoate + CO2 <=> 8-Amino-7-(carboxyamino)nonanoate (R12933, EC 6.3.3.3). Catalysed by dethiobiotin synthetase: bioD.
Biotin <=> Biotinyl-5'-AMP. ATP + Biotin <=> Diphosphate + Biotinyl-5'-AMP (R01074, EC 6.3.4.15). Catalysed by BirA family transcriptional regulator, biotin operon repressor / biotin---[acetyl-CoA-carboxylase] ligase: JZK55_04310.
Biotinyl-5'-AMP <=> Holo-[carboxylase]. Biotinyl-5'-AMP + Apo-[carboxylase] <=> AMP + Holo-[carboxylase] (R05145, EC 6.3.4.15). Catalysed by BirA family transcriptional regulator, biotin operon repressor / biotin---[acetyl-CoA-carboxylase] ligase: JZK55_04310.
HCO3- <=> CO2. HCO3- + H+ <=> CO2 + H2O (R10092, EC 4.2.1.1). Catalysed by carbonic anhydrase: cynT (JZK55_03840).
Maltose <=> D-Glucose. Amylose + n D-Glucose <=> n Maltose (R05196, EC 2.4.1.25). Catalysed by 4-alpha-glucanotransferase: malQ, JZK55_03330.
S-Adenosyl-L-homocysteine <=> S-Inosyl-L-homocysteine. S-Adenosyl-L-homocysteine + H2O <=> S-Inosyl-L-homocysteine + Ammonia (R00193, EC 3.5.4.28). Catalysed by 5-methylthioadenosine/S-adenosylhomocysteine deaminase: mtaD.
Naringenin <=> Naringenin 7-O-beta-D-glucoside. Naringenin 7-O-beta-D-glucoside + H2O <=> Naringenin + beta-D-Glucose (R13081, EC 3.2.1.21). Catalysed by beta-glucosidase: JZK55_02290.
(S)-4-Hydroxymandelonitrile <=> Dhurrin. Dhurrin + H2O <=> (S)-4-Hydroxymandelonitrile + beta-D-Glucose (R10035, EC 3.2.1.21). Catalysed by beta-glucosidase: JZK55_02290.
3-Dehydrosphinganine <=> Oxidized ceramide. 3-Dehydrosphinganine + Acyl-CoA <=> Oxidized ceramide + CoA (R13552, EC 2.3.1.-). Catalysed by bacterial ceramide synthase: JZK55_08100.
Reduced FMN <=> Prenylated FMNH2. Dimethylallyl phosphate + Reduced FMN <=> Prenylated FMNH2 + Orthophosphate (R11225, EC 2.5.1.129). Catalysed by flavin prenyltransferase: ubiX.
Molybdoenzyme molybdenum cofactor <=> Guanylyl molybdenum cofactor. Molybdoenzyme molybdenum cofactor + GTP <=> Guanylyl molybdenum cofactor + Diphosphate (R11581, EC 2.7.7.77). Catalysed by molybdenum cofactor guanylyltransferase: mobA (JZK55_16440).
Propanoate <=> Propanoyl-CoA. ATP + Propanoate + CoA <=> ADP + Orthophosphate + Propanoyl-CoA (R00920, EC 6.2.1.13). Catalysed by acetate---CoA ligase (ADP-forming) subunit alpha: JZK55_07110; acetate---CoA ligase (ADP-forming) subunit beta: JZK55_07140.
Propanoate <=> Propanoyl-CoA. ATP + Propanoate + CoA <=> AMP + Diphosphate + Propanoyl-CoA (R00925, EC 6.2.1.1). Catalysed by acetyl-CoA synthetase: acsA.
D-Tagatose 6-phosphate <=> D-Tagatose 1,6-bisphosphate. D-Tagatose 6-phosphate + ATP <=> D-Tagatose 1,6-bisphosphate + ADP (R03236, EC 2.7.1.11). Catalysed by 6-phosphofructokinase 1: pfk-1_1; ATP-dependent phosphofructokinase / diphosphate-dependent phosphofructokinase: pfp, pfk-1_2.
D-Tagatose 6-phosphate <=> D-Tagatose 1,6-bisphosphate. CTP + D-Tagatose 6-phosphate <=> CDP + D-Tagatose 1,6-bisphosphate (R03237, EC 2.7.1.11). Catalysed by 6-phosphofructokinase 1: pfk-1_1.
D-Tagatose 6-phosphate <=> D-Tagatose 1,6-bisphosphate. UTP + D-Tagatose 6-phosphate <=> UDP + D-Tagatose 1,6-bisphosphate (R03238, EC 2.7.1.11). Catalysed by 6-phosphofructokinase 1: pfk-1_1.
D-Tagatose 6-phosphate <=> D-Tagatose 1,6-bisphosphate. ITP + D-Tagatose 6-phosphate <=> IDP + D-Tagatose 1,6-bisphosphate (R03239, EC 2.7.1.11). Catalysed by 6-phosphofructokinase 1: pfk-1_1.
myo-Inositol 4-phosphate <=> myo-Inositol. myo-Inositol 4-phosphate + H2O <=> myo-Inositol + Orthophosphate (R01186, EC 3.1.3.25). Catalysed by myo-inositol-1(or 4)-monophosphatase: JZK55_07190.
3'-Phosphoadenylyl sulfate <=> Adenylyl sulfate. 3'-Phosphoadenylyl sulfate + H2O <=> Adenylyl sulfate + Orthophosphate (R00508, EC 3.1.3.7). Catalysed by bifunctional oligoribonuclease and PAP phosphatase NrnA: JZK55_04810.
sn-Glycerol 3-phosphate <=> Glycerone phosphate. sn-Glycerol 3-phosphate + NAD+ <=> Glycerone phosphate + NADH + H+ (R00842, EC 1.1.1.94). Catalysed by glycerol-3-phosphate dehydrogenase (NAD(P)+): gpsA (JZK55_07670).
sn-Glycerol 3-phosphate <=> Glycerone phosphate. sn-Glycerol 3-phosphate + NADP+ <=> Glycerone phosphate + NADPH + H+ (R00844, EC 1.1.1.94). Catalysed by glycerol-3-phosphate dehydrogenase (NAD(P)+): gpsA.
sn-Glycerol 3-phosphate <=> 1-Acyl-sn-glycerol 3-phosphate. Acyl phosphate + sn-Glycerol 3-phosphate <=> 1-Acyl-sn-glycerol 3-phosphate + Orthophosphate (R12241, EC 2.3.1.275). Catalysed by acyl phosphate:glycerol-3-phosphate acyltransferase: plsY (JZK55_01380).
1,2-Diacyl-sn-glycerol <=> Phosphatidate. ATP + 1,2-Diacyl-sn-glycerol <=> ADP + Phosphatidate (R02240, EC 2.7.1.107). Catalysed by diacylglycerol kinase (ATP): JZK55_18170; diacylglycerol kinase (ATP): JZK55_14070.
N-Acetyl-D-glucosamine 6-phosphate <=> D-Glucosamine 6-phosphate. N-Acetyl-D-glucosamine 6-phosphate + H2O <=> D-Glucosamine 6-phosphate + Acetate (R02059, EC 3.5.1.25). Catalysed by N-acetylglucosamine-6-phosphate deacetylase: JZK55_13040.
CDP-diacylglycerol <=> Phosphatidylglycerophosphate. CDP-diacylglycerol + sn-Glycerol 3-phosphate <=> CMP + Phosphatidylglycerophosphate (R01801, EC 2.7.8.5). Catalysed by CDP-diacylglycerol---glycerol-3-phosphate 3-phosphatidyltransferase: pgsA (JZK55_01390).
Phosphatidylglycerophosphate <=> Phosphatidylglycerol. Phosphatidylglycerophosphate + H2O <=> Phosphatidylglycerol + Orthophosphate (R02029, EC 3.1.3.27). Catalysed by phosphatidylglycerophosphatase A: JZK55_14630.
CDP-diacylglycerol + Phosphatidylglycerol <=> Cardiolipin. Phosphatidylglycerol + CDP-diacylglycerol <=> Cardiolipin + CMP (R02030, EC 2.7.8.41). Catalysed by cardiolipin synthase (CMP-forming): JZK55_18870.
Cardiolipin <=> Phosphatidylglycerol. 2 Phosphatidylglycerol <=> Cardiolipin + Glycerol (R07390, EC 2.7.8.-). Catalysed by cardiolipin synthase A/B: JZK55_18690.
D-Glucose 6-phosphate <=> D-Glucose. ATP + D-Glucose <=> ADP + D-Glucose 6-phosphate (R00299, EC 2.7.1.2). Catalysed by glucokinase: JZK55_00670.
D-Glucose 6-phosphate <=> D-Fructose 6-phosphate (R00771, EC 5.3.1.9). Catalysed by glucose-6-phosphate isomerase: pgi.
D-Glucose 6-phosphate <=> 1D-myo-Inositol 3-phosphate (R07324, EC 5.5.1.4). Catalysed by myo-inositol-1-phosphate synthase: JZK55_16330.
Cys-Gly <=> Glycine + L-Cysteine. Cys-Gly + H2O <=> L-Cysteine + Glycine (R00899, EC 3.4.11.1). Catalysed by leucyl aminopeptidase: pepA (JZK55_12950).
R-S-Cysteinylglycine <=> S-Substituted L-cysteine. R-S-Cysteinylglycine + H2O <=> S-Substituted L-cysteine + Glycine (R04951, EC 3.4.11.1). Catalysed by leucyl aminopeptidase: pepA.
Tetrathionate <=> Thiosulfate. Tetrathionate + 2 e- <=> 2 Thiosulfate (R10150). Catalysed by tetrathionate reductase subunit B: JZK55_11400.
Nitroalkane <=> Nitrite. Ethylnitronate + Oxygen + Reduced FMN <=> Acetaldehyde + Nitrite + FMN + H2O (R00025, EC 1.13.12.16). Catalysed by nitronate monooxygenase: JZK55_16920.
Trithionate <=> HSO3-. Trithionate + HO- + NAD+ + 2 H2O <=> 3 HSO3- + NADH + H+ (R00295, EC 1.8.1.22). Catalysed by dissimilatory sulfite reductase alpha subunit: dsrA; dissimilatory sulfite reductase beta subunit: dsrB.
L-Asparagine <=> L-Aspartate. ATP + L-Aspartate + L-Glutamine + H2O <=> AMP + Diphosphate + L-Asparagine + L-Glutamate (R00578, EC 6.3.5.4). Catalysed by asparagine synthase (glutamine-hydrolysing): asnB (JZK55_09980), JZK55_12140.
ITP <=> IMP. ITP + H2O <=> IMP + Diphosphate (R00720, EC 3.6.1.66). Catalysed by XTP/dITP diphosphohydrolase: JZK55_21840; nucleoside triphosphate diphosphatase: JZK55_03910.
ITP <=> IDP. ATP + IDP <=> ADP + ITP (R00722, EC 2.7.4.6). Catalysed by nucleoside-diphosphate kinase: ndk.
D-Sorbitol <=> D-Fructose. D-Sorbitol + NAD+ <=> D-Fructose + NADH + H+ (R00875, EC 1.1.1.14). Catalysed by L-iditol 2-dehydrogenase: JZK55_08130, JZK55_08140.
2-Oxosuccinamate <=> Oxaloacetate. 2-Oxosuccinamate + H2O <=> Oxaloacetate + Ammonia (R00348, EC 3.5.1.3). Catalysed by omega-amidase: JZK55_08490, JZK55_12490.
Cob(I)alamin <=> Cobamide coenzyme. ATP + Cob(I)alamin <=> Triphosphate + Cobamide coenzyme (R01492, EC 2.5.1.17). Catalysed by cob(I)alamin adenosyltransferase: cobO.
Deoxycytidine <=> dCMP. dCMP + H2O <=> Deoxycytidine + Orthophosphate (R01664, EC 3.1.3.5). Catalysed by 5'/3'-nucleotidase: surE.
Butanoic acid <=> Butanoyl-CoA. ATP + Butanoic acid + CoA <=> AMP + Diphosphate + Butanoyl-CoA (R01176, EC 6.2.1.2). Catalysed by medium-chain acyl-CoA synthetase: JZK55_14810.
(R)-S-Lactoylglutathione <=> (R)-Lactate. (R)-S-Lactoylglutathione + H2O <=> Glutathione + (R)-Lactate (R01736, EC 3.1.2.6). Catalysed by hydroxyacylglutathione hydrolase: JZK55_21660.
Nicotinamide-beta-riboside <=> Nicotinamide D-ribonucleotide. Nicotinamide D-ribonucleotide + H2O <=> Nicotinamide-beta-riboside + Orthophosphate (R02323, EC 3.1.3.5). Catalysed by 5'/3'-nucleotidase: surE.
Nicotinamide D-ribonucleotide <=> NAD+. NAD+ + H2O <=> AMP + Nicotinamide D-ribonucleotide (R00103, EC 3.6.1.9). Catalysed by nucleoside triphosphate diphosphatase: JZK55_03910.
Nicotinamide D-ribonucleotide <=> NAD+. ATP + Nicotinamide D-ribonucleotide <=> Diphosphate + NAD+ (R00137, EC 2.7.7.18). Catalysed by nicotinate-nucleotide adenylyltransferase: nadD.
Nicotinamide D-ribonucleotide <=> Nicotinate D-ribonucleotide. Nicotinamide D-ribonucleotide + H2O <=> Nicotinate D-ribonucleotide + Ammonia (R02322, EC 3.5.1.42). Catalysed by nicotinamide-nucleotide amidase: JZK55_17400.
Deoxyuridine <=> dUMP. dUMP + H2O <=> Deoxyuridine + Orthophosphate (R02102, EC 3.1.3.5). Catalysed by 5'/3'-nucleotidase: surE.
beta-D-Fructose 6-phosphate <=> alpha-D-Glucose 6-phosphate. alpha-D-Glucose 6-phosphate <=> beta-D-Fructose 6-phosphate (R02740, EC 5.3.1.9). Catalysed by glucose-6-phosphate isomerase: pgi.
2-Deoxy-D-ribose 5-phosphate <=> D-Glyceraldehyde 3-phosphate. 2-Deoxy-D-ribose 5-phosphate <=> D-Glyceraldehyde 3-phosphate + Acetaldehyde (R01066, EC 4.1.2.4). Catalysed by deoxyribose-phosphate aldolase: JZK55_01510.
3-Oxoacyl-[acyl-carrier protein] <=> (3R)-3-Hydroxyacyl-[acyl-carrier protein]. (3R)-3-Hydroxyacyl-[acyl-carrier protein] + NADP+ <=> 3-Oxoacyl-[acyl-carrier protein] + NADPH + H+ (R02767, EC 1.1.1.100). Catalysed by 3-oxoacyl-[acyl-carrier protein] reductase: fabG_1, fabG_2, JZK55_12400.
(3R)-3-Hydroxyacyl-[acyl-carrier protein] <=> trans-2,3-Dehydroacyl-[acyl-carrier protein]. (3R)-3-Hydroxyacyl-[acyl-carrier protein] <=> trans-2,3-Dehydroacyl-[acyl-carrier protein] + H2O (R10208, EC 4.2.1.59). Catalysed by 3-hydroxyacyl-[acyl-carrier-protein] dehydratase: fabZ.
UDP-N-acetylmuramoyl-L-alanine <=> UDP-N-acetylmuramoyl-L-alanyl-D-glutamate. ATP + UDP-N-acetylmuramoyl-L-alanine + D-Glutamate <=> ADP + Orthophosphate + UDP-N-acetylmuramoyl-L-alanyl-D-glutamate (R02783, EC 6.3.2.9). Catalysed by UDP-N-acetylmuramoylalanine--D-glutamate ligase: murD (JZK55_07780).
UDP-N-acetylmuramoyl-L-alanyl-gamma-D-glutamyl-L-lysine <=> UDPMurNAc(oyl-L-Ala-D-gamma-Glu-L-Lys-D-Ala-D-Ala). ATP + UDP-N-acetylmuramoyl-L-alanyl-gamma-D-glutamyl-L-lysine + D-Alanyl-D-alanine <=> ADP + Orthophosphate + UDPMurNAc(oyl-L-Ala-D-gamma-Glu-L-Lys-D-Ala-D-Ala) (R04573, EC 6.3.2.10). Catalysed by UDP-N-acetylmuramoyl-tripeptide--D-alanyl-D-alanine ligase: murF.
UDPMurNAc(oyl-L-Ala-D-gamma-Glu-L-Lys-D-Ala-D-Ala) <=> MurAc(oyl-L-Ala-D-gamma-Glu-L-Lys-D-Ala-D-Ala)-diphospho-undecaprenol. UDPMurNAc(oyl-L-Ala-D-gamma-Glu-L-Lys-D-Ala-D-Ala) + di-trans,poly-cis-Undecaprenyl phosphate <=> UMP + MurAc(oyl-L-Ala-D-gamma-Glu-L-Lys-D-Ala-D-Ala)-diphospho-undecaprenol (R05629, EC 2.7.8.13). Catalysed by phospho-N-acetylmuramoyl-pentapeptide-transferase: mraY.
MurAc(oyl-L-Ala-D-gamma-Glu-L-Lys-D-Ala-D-Ala)-diphospho-undecaprenol <=> Undecaprenyl-diphospho-N-acetylmuramoyl-(N-acetylglucosamine)-L-alanyl-gamma-D-glutamyl-L-lysyl-D-alanyl-D-alanine. MurAc(oyl-L-Ala-D-gamma-Glu-L-Lys-D-Ala-D-Ala)-diphospho-undecaprenol + UDP-N-acetyl-alpha-D-glucosamine <=> Undecaprenyl-diphospho-N-acetylmuramoyl-(N-acetylglucosamine)-L-alanyl-gamma-D-glutamyl-L-lysyl-D-alanyl-D-alanine + UDP (R05662, EC 2.4.1.227). Catalysed by UDP-N-acetylglucosamine--N-acetylmuramyl-(pentapeptide) pyrophosphoryl-undecaprenol N-acetylglucosamine transferase: murG.
XTP <=> Xanthosine 5'-phosphate. XTP + H2O <=> Xanthosine 5'-phosphate + Diphosphate (R02720, EC 3.6.1.66). Catalysed by XTP/dITP diphosphohydrolase: JZK55_21840.
Pantetheine <=> Pantetheine 4'-phosphate. ATP + Pantetheine <=> ADP + Pantetheine 4'-phosphate (R02971, EC 2.7.1.33). Catalysed by type III pantothenate kinase: coaX.
UDP-N-acetylmuramoyl-L-alanine <=> UDP-N-acetylmuramate. ATP + UDP-N-acetylmuramate + L-Alanine <=> ADP + Orthophosphate + UDP-N-acetylmuramoyl-L-alanine (R03193, EC 6.3.2.8). Catalysed by UDP-N-acetylmuramate--alanine ligase: murC_1 (JZK55_07810), murC_2 (JZK55_09110).
2',3'-Cyclic AMP <=> 3'-AMP. 2',3'-Cyclic AMP + H2O <=> 3'-AMP (R03537, EC 3.1.4.16). Catalysed by 2',3'-cyclic-nucleotide 2'-phosphodiesterase: JZK55_12900.
3'-AMP <=> Adenosine. 3'-AMP + H2O <=> Adenosine + Orthophosphate (R01562, EC 3.1.3.6). Catalysed by 5'/3'-nucleotidase: surE.
2',3'-Cyclic UMP <=> 3'-UMP. 2',3'-Cyclic UMP + H2O <=> 3'-UMP (R03538, EC 3.1.4.16). Catalysed by 2',3'-cyclic-nucleotide 2'-phosphodiesterase: JZK55_12900.
3'-UMP <=> Uridine. 3'-UMP + H2O <=> Uridine + Orthophosphate (R01877, EC 3.1.3.6). Catalysed by 5'/3'-nucleotidase: surE.
Carbamate <=> Carbamoyl phosphate. ATP + Carbamate <=> ADP + Carbamoyl phosphate (R01395, EC 6.3.5.5). Catalysed by carbamoyl-phosphate synthase large subunit: carB; carbamoyl-phosphate synthase small subunit: carA.
D-Allose 6-phosphate <=> D-Allulose 6-phosphate (R09030, EC 5.3.1.6). Catalysed by ribose 5-phosphate isomerase B: rpiB.
Hydrogen selenide <=> Selenophosphoric acid. ATP + Hydrogen selenide + H2O <=> AMP + Selenophosphoric acid + Orthophosphate (R03595, EC 2.7.9.3). Catalysed by selenide, water dikinase: selD (JZK55_06620).
Selenophosphoric acid <=> L-Selenocysteinyl-tRNA(Sec). L-Seryl-tRNA(Sec) + Selenophosphoric acid <=> L-Selenocysteinyl-tRNA(Sec) + Orthophosphate (R08219, EC 2.9.1.1). Catalysed by L-seryl-tRNA(Ser) seleniumtransferase: selA (JZK55_00210).
Glutaminyl-tRNA <=> L-Glutamine. ATP + L-Glutamine + tRNA(Gln) <=> AMP + Diphosphate + Glutaminyl-tRNA (R03652, EC 6.1.1.18). Catalysed by glutaminyl-tRNA synthetase: glnS (JZK55_20980).
Glutaminyl-tRNA <=> L-Glutamyl-tRNA(Gln). Glutaminyl-tRNA + L-Glutamate + Orthophosphate + ADP <=> L-Glutamyl-tRNA(Gln) + L-Glutamine + ATP + H2O (R03905, EC 6.3.5.7). Catalysed by aspartyl-tRNA(Asn)/glutamyl-tRNA(Gln) amidotransferase subunit A: gatA (JZK55_06870); aspartyl-tRNA(Asn)/glutamyl-tRNA(Gln) amidotransferase subunit B: gatB (JZK55_06900); aspartyl-tRNA(Asn)/glutamyl-tRNA(Gln) amidotransferase subunit C: gatC (JZK55_07320).
2',3'-Cyclic CMP <=> 3'-CMP. 2',3'-Cyclic CMP + H2O <=> 3'-CMP (R03929, EC 3.1.4.16). Catalysed by 2',3'-cyclic-nucleotide 2'-phosphodiesterase: JZK55_12900.
3'-CMP <=> Cytidine. 3'-CMP + H2O <=> Cytidine + Orthophosphate (R02370, EC 3.1.3.6). Catalysed by 5'/3'-nucleotidase: surE.
L-Selenomethionine <=> Selenomethionyl-tRNA(Met). ATP + L-Selenomethionine + tRNA(Met) <=> AMP + Diphosphate + Selenomethionyl-tRNA(Met) (R04773, EC 6.1.1.10). Catalysed by methionyl-tRNA synthetase: metG (JZK55_05870).
2',3'-Cyclic GMP <=> Guanosine 3'-phosphate. 2',3'-Cyclic GMP + H2O <=> Guanosine 3'-phosphate (R05135, EC 3.1.4.16). Catalysed by 2',3'-cyclic-nucleotide 2'-phosphodiesterase: JZK55_12900.
Guanosine 3'-phosphate <=> Guanosine. Guanosine 3'-phosphate + H2O <=> Guanosine + Orthophosphate (R02148, EC 3.1.3.6). Catalysed by 5'/3'-nucleotidase: surE.
cis-2-Chloro-4-carboxymethylenebut-2-en-1,4-olide <=> 2-Chloromaleylacetate. cis-2-Chloro-4-carboxymethylenebut-2-en-1,4-olide + H2O <=> 2-Chloromaleylacetate (R05511, EC 3.1.1.45). Catalysed by carboxymethylenebutenolidase: JZK55_21690.
Cobalt-precorrin 3 <=> Cobalt-precorrin 4. Cobalt-precorrin 3 + S-Adenosyl-L-methionine <=> Cobalt-precorrin 4 + S-Adenosyl-L-homocysteine (R05809, EC 2.1.1.131). Catalysed by cobalt-precorrin 5A hydrolase / cobalt-factor III methyltransferase / precorrin-3B C17-methyltransferase: JZK55_23290.
4-Fluoromuconolactone <=> 2-Maleylacetate. 4-Fluoromuconolactone + H2O <=> 2-Maleylacetate + Hydrofluoric acid (R08121, EC 3.1.1.45). Catalysed by carboxymethylenebutenolidase: JZK55_21690.
Linamarin <=> Acetone cyanohydrin. Linamarin + H2O <=> Acetone cyanohydrin + beta-D-Glucose (R10040, EC 3.2.1.21). Catalysed by beta-glucosidase: JZK55_02290.
(S)-2-Aminobutanoate <=> 2-Oxobutanoate. (S)-2-Aminobutanoate + 2-Oxoglutarate <=> 2-Oxobutanoate + L-Glutamate (R10991, EC 2.6.1.42). Catalysed by branched-chain amino acid aminotransferase: ilvE_1, ilvE_2.
H. pylori KDO2-lipid IVA <=> Stearoyl-KDO2-lipid IVA. Octadecanoyl-[acyl-carrier protein] + H. pylori KDO2-lipid IVA <=> Stearoyl-KDO2-lipid IVA + Acyl-carrier protein (R12193, EC 2.3.1.-). Catalysed by Kdo2-lipid IVA lauroyltransferase/acyltransferase: JZK55_18990.
Acyl-[acyl-carrier protein] <=> Acyl phosphate. Acyl-[acyl-carrier protein] + Orthophosphate <=> Acyl phosphate + Acyl-carrier protein (R12240, EC 2.3.1.274). Catalysed by phosphate acyltransferase: plsX (JZK55_14260).
Daidzin <=> Daidzein. Daidzin + H2O <=> Daidzein + beta-D-Glucose (R13051, EC 3.2.1.21). Catalysed by beta-glucosidase: JZK55_02290.
Acyl-[acyl-carrier protein] + Malonyl-[acyl-carrier protein] <=> 3-Oxoacyl-[acyl-carrier protein] + CO2 + Acyl-carrier protein (R02768, EC 2.3.1.179). Catalysed by 3-oxoacyl-[acyl-carrier-protein] synthase II: fabF-2, JZK55_09080.
Magnesium protoporphyrin monomethyl ester + S-Adenosyl-L-methionine + H2O <=> 13(1)-Hydroxy-magnesium-protoporphyrin IX 13-monomethyl ester + 5'-Deoxyadenosine + L-Methionine (R06268, EC 1.21.98.3). Catalysed by anaerobic magnesium-protoporphyrin IX monomethyl ester cyclase: JZK55_09430.
13(1)-Hydroxy-magnesium-protoporphyrin IX 13-monomethyl ester + S-Adenosyl-L-methionine <=> 13(1)-Oxo-magnesium-protoporphyrin IX 13-monomethyl ester + 5'-Deoxyadenosine + L-Methionine (R06269, EC 1.21.98.3). Catalysed by anaerobic magnesium-protoporphyrin IX monomethyl ester cyclase: JZK55_09430.
13(1)-Oxo-magnesium-protoporphyrin IX 13-monomethyl ester + S-Adenosyl-L-methionine <=> Divinylprotochlorophyllide + 5'-Deoxyadenosine + L-Methionine (R06270, EC 1.21.98.3). Catalysed by anaerobic magnesium-protoporphyrin IX monomethyl ester cyclase: JZK55_09430.

[Other genes on the map]
atpB (JZK55_05940): ATP synthase subunit a [K02108]
atpF_1 (JZK55_18760): ATP synthase subunit b [K02109]
atpF_2 (JZK55_18770): ATP synthase subunit b [K02109]
JZK55_05950: hypothetical protein [K02110]
atpA (JZK55_18740): ATP synthase subunit alpha [K02111; EC 7.1.2.2, 7.2.2.1]
atpD (JZK55_18710): ATP synthase subunit beta [K02112; EC 7.1.2.2, 7.2.2.1]
atpH (JZK55_18750): ATP synthase subunit delta [K02113]
atpC (JZK55_18700): ATP synthase epsilon chain [K02114]
atpG (JZK55_18730): ATP synthase gamma chain [K02115]
JZK55_03170: menaquinol-cytochrome c reductase cytochrome b subunit [K02635]
JZK55_03180: hypothetical protein [K02637]
rfaF (JZK55_19250): lipopolysaccharide heptosyltransferase I [K02841; EC 2.4.99.23]
JZK55_19260: lipopolysaccharide heptosyltransferase II [K02843; EC 2.4.99.24]
JZK55_22100: WabG [K02844; EC 2.4.1.-]
JZK55_22130: LPS heptosyltransferase III [K02849; EC 2.4.99.25]
JZK55_07730: stage V sporulation protein D [K03587; EC 3.4.16.4]
mtgA (JZK55_18160): monofunctional biosynthetic peptidoglycan transglycosylase [K03814; EC 2.4.99.28]
JZK55_04940: penicillin-binding protein [K05366; EC 2.4.99.28, 3.4.16.4]
JZK55_23850: penicillin-binding protein [K05366; EC 2.4.99.28, 3.4.16.4]
JZK55_23680: penicillin-binding protein 2 [K05515; EC 3.4.16.4]
JZK55_07770: D-alanyl-D-alanine carboxypeptidase [K07258; EC 3.4.16.4]
JZK55_08080: NAD-dependent epimerase [K28561; EC 1.-.-.-]

Name of this pathway: Metabolic pathways - Dissulfurispira thermophila
KEGG pathway dtp01100

[Modules complete in this genome]
Lysine biosynthesis, DAP aminotransferase pathway, aspartate => lysine (M00527)
Valine/isoleucine biosynthesis, pyruvate => valine / 2-oxobutanoate => isoleucine (M00019)
Shikimate pathway, phosphoenolpyruvate + erythrose-4P => chorismate (M00022)
Tryptophan biosynthesis, chorismate => tryptophan (M00023)
Ornithine biosynthesis, glutamate => ornithine (M00028)
Adenine ribonucleotide biosynthesis, IMP => ADP,ATP (M00049)
Guanine ribonucleotide biosynthesis, IMP => GDP,GTP (M00050)
Pyrimidine ribonucleotide biosynthesis, UMP => UDP/UTP,CDP/CTP (M00052)
beta-Oxidation, acyl-CoA synthesis (M00086)
CMP-KDO biosynthesis, ribulose-5P => CMP-KDO (M00063)
C1-unit interconversion, prokaryotes (M00140)
Citrate cycle, first carbon oxidation, oxaloacetate => 2-oxoglutarate (M00010)
Glycolysis, core module involving three-carbon compounds (M00002)
PRPP biosynthesis, ribose-5P => PRPP (M00005)
Glycolysis (Embden-Meyerhof pathway), glucose => pyruvate (M00001)
NAD biosynthesis, aspartate => quinolinate => NAD (M00115)
Reductive acetyl-CoA pathway (Wood-Ljungdahl pathway) (M00377)
Pentose phosphate pathway, non-oxidative phase, fructose-6P => ribose-5P (M00007)
Proline biosynthesis, glutamate => proline (M00015)
Coenzyme A biosynthesis, pantothenate => CoA (M00120)
Isoleucine biosynthesis, threonine => 2-oxobutanoate => isoleucine (M00570)
F-type ATPase, prokaryotes and chloroplasts (M00157)
Leucine biosynthesis, 2-oxoisovalerate => 2-oxoisocaproate (M00432)
Fatty acid biosynthesis, initiation (M00082)
Dissimilatory sulfate reduction, sulfate => H2S (M00596)
CAM (Crassulacean acid metabolism), dark (M00168)
Pyruvate oxidation, pyruvate => acetyl-CoA (M00307)
Phosphatidylethanolamine (PE) biosynthesis, PA => PS => PE (M00093)
Nitrogen fixation, nitrogen => ammonia (M00175)
Arginine biosynthesis, ornithine => arginine (M00844)
dTDP-L-Rha biosynthesis, Glc-1P => dTDP-L-Rha (M00793)
Glycogen biosynthesis, glucose-1P => glycogen/starch (M00854)
UDP-GlcNAc biosynthesis, prokaryotes, Fru-6P => UDP-GlcNAc (M00909)
UDP-MurNAc biosynthesis, Fru-6P => UDP-MurNAc (M00995)
PreQ1 biosynthesis, GTP => 7-Aminomethyl-7-deazaguanine (M00988)
UDP-GlcA/GalA biosynthesis, UDP-Glc => UDP-GlcA => UDP-GalA (M00999)

[Related pathways]
Glycolysis / Gluconeogenesis; Citrate cycle (TCA cycle); Pentose phosphate pathway; Pentose and glucuronate interconversions; Fructose and mannose metabolism; Galactose metabolism; Ascorbate and aldarate metabolism; Fatty acid biosynthesis; Mycolic acid biosynthesis; Ubiquinone and other terpenoid-quinone biosynthesis; Oxidative phosphorylation; Arginine biosynthesis; Purine metabolism; Pyrimidine metabolism; Alanine, aspartate and glutamate metabolism; Glycine, serine and threonine metabolism; Monobactam biosynthesis; Cysteine and methionine metabolism; Valine, leucine and isoleucine degradation; Valine, leucine and isoleucine biosynthesis; Lysine biosynthesis; Arginine and proline metabolism; Carbapenem biosynthesis; Histidine metabolism; Tyrosine metabolism; Phenylalanine metabolism; Chlorocyclohexane and chlorobenzene degradation; Fluorobenzoate degradation; Phenylalanine, tyrosine and tryptophan biosynthesis; Novobiocin biosynthesis; beta-Alanine metabolism; Selenocompound metabolism; Cyanoamino acid metabolism; D-Amino acid metabolism; Glutathione metabolism; Starch and sucrose metabolism; Amino sugar and nucleotide sugar metabolism; Streptomycin biosynthesis; Polyketide sugar unit biosynthesis; Acarbose and validamycin biosynthesis; Lipopolysaccharide biosynthesis; O-Antigen nucleotide sugar biosynthesis; O-Antigen repeat unit biosynthesis; Exopolysaccharide biosynthesis; Peptidoglycan biosynthesis; Teichoic acid biosynthesis; Glycerolipid metabolism; Inositol phosphate metabolism; Glycerophospholipid metabolism; Pyruvate metabolism; Toluene degradation; Aminobenzoate degradation; Glyoxylate and dicarboxylate metabolism; Nitrotoluene degradation; Propanoate metabolism; Butanoate metabolism; C5-Branched dibasic acid metabolism; One carbon pool by folate; Methane metabolism; Carbon fixation by Calvin cycle; Other carbon fixation pathways; Thiamine metabolism; Riboflavin metabolism; Vitamin B6 metabolism; Nicotinate and nicotinamide metabolism; Pantothenate and CoA biosynthesis; Biotin metabolism; Lipoic acid metabolism; Folate biosynthesis; Porphyrin metabolism; Terpenoid backbone biosynthesis; Nitrogen metabolism; Sulfur metabolism; Degradation of flavonoids; Biosynthesis of various plant secondary metabolites
